One subsystem of Model Exported from COBRA Toolbox (emilpaulitz/PCM), a genome-scale metabolic model of an organism or community that the file does not name: 3 reactions and 8 genes.

1. RuBisCO, EC 4.1.1.39
   O2, oxygen + Ribulose 1,5-bisphosphate + 3 rubisco carboxylation/oxygenation constraint -> 2 H+, proton + 3-Phosphoglycerate + 2-Phosphoglycolate  (chloroplast)
   Genes: ((lcl_NC_033798.1_prot_XP_020268437.1_1872 or rbcL_GeneID:33018184_ribulose_1) and At1g67090) or ((lcl_NC_033798.1_prot_XP_020268437.1_1872 or rbcL_GeneID:33018184_ribulose_1) and At5g38410) or ((lcl_NC_033798.1_prot_XP_020268437.1_1872 or rbcL_GeneID:33018184_ribulose_1) and At5g38420) or ((lcl_NC_033798.1_prot_XP_020268437.1_1872 or rbcL_GeneID:33018184_ribulose_1) and At5g38430)

2. 2-phosphoglycolate phosphohydrolase, EC 3.1.3.18
   H2O, water + 2-Phosphoglycolate -> Orthophosphate + Glycolate  (chloroplast)
   Genes: LOC109830563 or lcl_NC_033795.1_prot_XP_020253452.1_1358

3. D-glycerate:NAD+ 2-oxidoreductase, EC 1.1.1.26, 1.1.1.29, 1.1.1.81
   NAD+ + Glycerate <-> NADH + Hydroxypyruvate  (chloroplast)
   Note: Imported from aragem model, gpr from Uniprot

Genes: LOC109830563, lcl_NC_033795.1_prot_XP_020253452.1_1358, lcl_NC_033798.1_prot_XP_020268437.1_1872, rbcL_GeneID:33018184_ribulose_1, At1g67090, At5g38410, At5g38420, At5g38430

Subsystem: MetaCyc:photorespiration I